Propanoate metabolism in Odoribacter splanchnicus DSM 20712
Subsystem of . (ModelSEED/MicrobiomeNotebooks), a genome-scale metabolic model of Odoribacter splanchnicus DSM 20712. It holds 7 reactions and 9 genes.
The model file names no subsystems; reactions are grouped by the subsystem or pathway that their identifiers have in BiGG, VMH, KEGG or MetaCyc, so a group may be only a fragment of its pathway.

- H+ + D-methylmalonyl-CoA -> CO2 + Propionyl-CoA in the cytosol. (S)-methylmalonyl-CoA carboxy-lyase (propanoyl-CoA-forming) (EC 4.1.1.41, 4.1.1.94, 7.2.4.3), encoded by GBBCGM_05315 and GBBCGM_05300.
- Phosphate + Propionyl-CoA <-> CoA + Propionyl phosphate in the cytosol. propanoyl-CoA:phosphate propanoyltransferase (EC 2.3.1.-, 2.3.1.222, 2.3.1.8), encoded by GBBCGM_03355.
- Glycerone-phosphate -> Phosphate + 2-Oxopropanal in the cytosol. glycerone-phosphate phosphate-lyase (methylglyoxal-forming) (EC 4.2.3.3), encoded by GBBCGM_09760.
- NADPH + H+ + 2-Oxopropanal <-> NADP + Acetol in the cytosol. aldose reductase (methylglyoxal) (EC 1.1.1.-), encoded by GBBCGM_13640.
- NADH + H+ + Propanal <-> NAD + Optal in the cytosol. Propane-1,3-diol:NAD+ 1-oxidoreductase (EC 1.1.1.1, 1.1.1.202), encoded by GBBCGM_03320 or GBBCGM_13640.
- Acetate + Acetoacetyl-CoA -> Acetyl-CoA + Acetoacetate in the cytosol. Acetoacetyl-CoA:acetate CoA-transferase (EC 2.8.3.-, 2.8.3.8), encoded by GBBCGM_16240 and GBBCGM_16195.
- CoA + 2-Oxobutyrate + 2 Oxidizedferredoxin -> CO2 + H+ + Propionyl-CoA + 2 Reducedferredoxin in the cytosol. 2-oxobutanoate:ferredoxin 2-oxidoreductase (CoA-propanoylating) (EC 1.2.7.1, 1.2.7.2), encoded by GBBCGM_00875.

Genes: GBBCGM_05315, GBBCGM_05300, GBBCGM_09760, GBBCGM_03355, GBBCGM_13640, GBBCGM_03320, GBBCGM_16240, GBBCGM_16195, GBBCGM_00875